phaeogem Ectocarpus sp3 FEMALE, a genome-scale metabolic model of Ectocarpus: subsystems with one or two reactions (part 8 of 11)

- trans-caffeate + CoA + ATP -> (E)-caffeoyl-CoA + AMP + diphosphate in the cytosol. 3,4-Dihydroxy-trans-cinnamate:CoA ligase (AMP-forming), encoded by Ecto_sp3_F_contig7106_15203_1.
Subsystem: trans-caffeate degradation (aerobic)

- trans-caffeate + CoA + ATP -> (E)-caffeoyl-CoA + AMP + diphosphate in the cytosol. 3,4-Dihydroxy-trans-cinnamate:CoA ligase (AMP-forming), encoded by Ecto_sp3_F_contig7106_15203_1.
Subsystem: suberin monomers biosynthesis

- trans-caffeate + CoA + ATP -> (E)-caffeoyl-CoA + AMP + diphosphate in the cytosol. 3,4-Dihydroxy-trans-cinnamate:CoA ligase (AMP-forming), encoded by Ecto_sp3_F_contig7106_15203_1.
Subsystem: caffeoylglucarate biosynthesis

- aldehydo-D-ribose 5-phosphate + D-glyceraldehyde 3-phosphate + L-glutamine -> pyridoxal 5'-phosphate + L-glutamate + phosphate + 3 H2O + H+ in the cytosol. D-ribose 5-phosphate,D-glyceraldehyde 3-phosphate pyridoxal 5'-phosphate-lyase, encoded by (Ecto_sp3_F_contig12324_1859_1) or (Ecto_sp3_F_contig28198_8396_1) or (Ecto_sp3_F_contig19673_5795_1 and Ecto_sp3_F_contig60557_14031_1) or (Ecto_sp3_F_contig12324_1859_1 and Ecto_sp3_F_contig4677_11940_1) or (Ecto_sp3_F_contig4677_11940_1) or (Ecto_sp3_F_contig60557_14031_1).
Subsystem: pyridoxal 5'-phosphate biosynthesis II

- UDP-N-acetyl-α-D-muramoyl-L-alanyl-γ-D-glutamyl-L-lysyl-D-alanine + di-trans,octa-cis-undecaprenyl phosphate -> Und-PP-Mur2Ac-L-Ala-γ-D-Glu-L-Lys-D-Ala + UMP in the cytosol. RXN-11347, encoded by (Ecto_sp3_F_contig2311_7003_1) or (Ecto_sp3_F_contig732_15455_1).
Subsystem: peptidoglycan biosynthesis V (beta-lactam resistance)

- a ceramide + H2O -> a fatty acid + a sphingoid base in the cytosol. RXN-11375, encoded by Ecto_sp3_F_contig834_16536_1.
- a sphingoid base + ATP -> a sphingoid 1-phosphate + ADP + H+ in the cytosol. ATP:sphinganine 1-phosphotransferase, encoded by (Ecto_sp3_F_contig5233_12842_1) or (Ecto_sp3_F_contig2669_7999_1).
Subsystem: ceramide degradation

- H+ + L-dopachrome -> 5,6-dihydroxyindole + CO2 in the cytosol. L-Dopachrome:oxygen oxidoreductase, no gene assigned.
Subsystem: eumelanin biosynthesis

- dihydro-4-coumaroyl-CoA + 3 malonyl-CoA + 3 H+ -> phloretin + 4 CoA + 3 CO2 in the cytosol. RXN-11468, encoded by (Ecto_sp3_F_contig11140_1010_1) or (Ecto_sp3_F_contig1021_284_1) or (Ecto_sp3_F_contig4234_11181_1) or (Ecto_sp3_F_contig4234_11181_1 and Ecto_sp3_F_contig1021_284_1 and Ecto_sp3_F_contig11140_1010_1) or (Ecto_sp3_F_contig4234_11181_1 and Ecto_sp3_F_contig1021_284_1).
Subsystem: phloridzin biosynthesis

- L-alanine + H+ + a pimeloyl-[acp] -> (8S)-8-amino-7-oxononanoate + CO2 + a soluble [acyl-carrier protein] in the cytosol. RXN-11484, encoded by (Ecto_sp3_F_contig15582_3867_1) or (Ecto_sp3_F_contig5816_13724_1) or (Ecto_sp3_F_contig7230_15359_1).
Subsystem: 8-amino-7-oxononanoate biosynthesis IV

- L-alanine + H+ + a pimeloyl-[acp] -> (8S)-8-amino-7-oxononanoate + CO2 + a soluble [acyl-carrier protein] in the cytosol. RXN-11484, encoded by (Ecto_sp3_F_contig15582_3867_1) or (Ecto_sp3_F_contig5816_13724_1) or (Ecto_sp3_F_contig7230_15359_1).
Subsystem: 8-amino-7-oxononanoate biosynthesis II

- S-(2E,6E)-farnesyl-L-cysteine + dioxygen + H2O -> (2E,6E)-farnesal + L-cysteine + hydrogen peroxide in the cytosol. FC lyase, encoded by Ecto_sp3_F_contig3944_10680_1.
Subsystem: farnesylcysteine salvage pathway

- a [glycerolipid]-linoleate + dioxygen + 2 a ferrocytochrome b5 + 2 H+ -> a [glycerolipid]-γ-linolenate + 2 a ferricytochrome b5 + 2 H2O in the cytosol. RXN-11680, encoded by (Ecto_sp3_F_contig1739_4787_1) or (Ecto_sp3_F_contig154_3762_1) or (Ecto_sp3_F_contig25470_7671_1) or (Ecto_sp3_F_contig30862_9030_1 and Ecto_sp3_F_contig25470_7671_1) or (Ecto_sp3_F_contig30862_9030_1).
- a [glycerolipid]-di-homo-γ-linolenate + 2 a ferrocytochrome b5 + dioxygen + 2 H+ -> a [glycerolipid]-arachidonate + 2 a ferricytochrome b5 + 2 H2O in the cytosol. di-homo-γ-linolenate Δ5 desaturase, encoded by Ecto_sp3_F_contig18190_5170_1.
Subsystem: arachidonate biosynthesis I (6-desaturase, lower eukaryotes)

- (2S)-3-sulfolactate + NAD+ <-> 3-sulfopyruvate + NADH + H+ in the cytosol. (R)-2-Hydroxyacid:NAD+ oxidoreductase, encoded by Ecto_sp3_F_contig7864_16018_1.
Subsystem: sulfolactate degradation I

- L-cysteate + 2-oxoglutarate <-> 3-sulfopyruvate + L-glutamate in the cytosol. L-Cysteate:2-oxoglutarate aminotransferase, encoded by (Ecto_sp3_F_contig508_12608_1) or (Ecto_sp3_F_contig21_6283_1) or (Ecto_sp3_F_contig1117_1029_1).
Subsystem: (R)-cysteate degradation

- L-cysteate + 2-oxoglutarate <-> 3-sulfopyruvate + L-glutamate in the cytosol. L-Cysteate:2-oxoglutarate aminotransferase, encoded by (Ecto_sp3_F_contig508_12608_1) or (Ecto_sp3_F_contig21_6283_1) or (Ecto_sp3_F_contig1117_1029_1).
Subsystem: sulfolactate degradation III

- L-cysteate + 2-oxoglutarate <-> 3-sulfopyruvate + L-glutamate in the cytosol. L-Cysteate:2-oxoglutarate aminotransferase, encoded by (Ecto_sp3_F_contig508_12608_1) or (Ecto_sp3_F_contig21_6283_1) or (Ecto_sp3_F_contig1117_1029_1).
Subsystem: coenzyme M biosynthesis II

- (2E,6E)-farnesyl diphosphate + H2O -> H+ + (2E,6E)-farnesyl phosphate + phosphate in the cytosol. farnesyl diphosphate phosphatase, encoded by Ecto_sp3_F_contig30759_9009_1.
Subsystem: juvenile hormone III biosynthesis I

- 5α-cholesta-7,24-dien-3β-ol + 2 a ferrocytochrome b5 + dioxygen + 2 H+ -> 7-dehydrodesmosterol + 2 a ferricytochrome b5 + 2 H2O in the cytosol. RXN-11887, encoded by Ecto_sp3_F_contig66_14662_1.
- 7-dehydrodesmosterol + NADPH + H+ -> desmosterol + NADP+ in the cytosol. RXN66-27, encoded by (Ecto_sp3_F_contig1306_2348_1) or (Ecto_sp3_F_contig455_11716_1).
Subsystem: cholesterol biosynthesis III (via desmosterol)

- torulene + dioxygen -> 4'-apo-β-carotenal + 3-methylbut-2-enal in the cytosol. CAO-2, encoded by (Ecto_sp3_F_contig15_3527_1) or (Ecto_sp3_F_contig10644_612_1).
Subsystem: neurosporaxanthin biosynthesis

- spermine + dioxygen + H2O -> spermidine + 3-aminopropanal + hydrogen peroxide in the cytosol. poylamine oxidase, encoded by (Ecto_sp3_F_contig13087_2363_1) or (Ecto_sp3_F_contig211_6325_1).
- spermidine + dioxygen + H2O -> putrescine + 3-aminopropanal + hydrogen peroxide in the cytosol. AtPAO3, encoded by (Ecto_sp3_F_contig211_6325_1) or (Ecto_sp3_F_contig13087_2363_1).
Subsystem: spermine and spermidine degradation III

- L-idonate + NAD+ -> 5-dehydro-D-gluconate + NADH + H+ in the cytosol. L-Idonate:NAD oxidoreductase, encoded by Ecto_sp3_F_contig14729_3373_1.
Subsystem: L-ascorbate degradation IV

- UDP-α-D-galactose + a β-D-glucosyl-N-acylsphingosine -> a lactosylceramide + H+ + UDP in the cytosol. 1-4 galactosyltransferase, encoded by Ecto_sp3_F_contig2681_8030_1.
- CMP-N-acetyl-β-neuraminate + a ganglioside GA1 -> CMP + H+ + a ganglioside GM1b in the cytosol. RXN-18287, encoded by Ecto_sp3_F_contig9853_17900_1.
Subsystem: ganglio-series glycosphingolipids biosynthesis

- UDP-α-D-galactose + a β-D-glucosyl-N-acylsphingosine -> a lactosylceramide + H+ + UDP in the cytosol. 1-4 galactosyltransferase, encoded by Ecto_sp3_F_contig2681_8030_1.
Subsystem: neolacto-series glycosphingolipids biosynthesis

- UDP-α-D-galactose + a β-D-glucosyl-N-acylsphingosine -> a lactosylceramide + H+ + UDP in the cytosol. 1-4 galactosyltransferase, encoded by Ecto_sp3_F_contig2681_8030_1.
- CMP-N-acetyl-β-neuraminate + SSEA-3 -> SSEA-4 + CMP + H+ in the cytosol. RXN-18299, encoded by Ecto_sp3_F_contig9853_17900_1.
Subsystem: globo-series glycosphingolipids biosynthesis

- UDP-α-D-glucose + solasodine -> UDP + solasodine 3-O-β-D-glucoside + H+ in the cytosol. UDP-glucose:sterol 3-O-beta-D-glucosyltransferase, encoded by Ecto_sp3_F_contig15384_3754_1.
Subsystem: solasodine glycosylation

- a rhamnogalacturonan type I + H2O -> [rhamnogalacturonan I oligosaccharide]-α-L-rhamnose + 4-deoxy-4,5-unsaturated α-D-galactopyranosyluronate-[rhamnogalacturonan I oligosaccharide] in the cytosol. RG-lyase, encoded by Ecto_sp3_F_contig4525_11679_1.
Subsystem: rhamnogalacturonan type I degradation II (bacteria)

- 4,4'-diapolycopen-4,4'-dial + 2 H2O + 2 an oxidized electron carrier -> 2 H+ + 4,4'-diapolycopenedioate + 2 a reduced two electron carrier in the cytosol. 4,4'-diapolycopenedial dehydrogenase, encoded by Ecto_sp3_F_contig5584_13363_1.
Subsystem: 4,4'-diapolycopenedioate biosynthesis

- UDP-α-D-glucose + sulfite + H+ -> UDP-α-D-sulfoquinovopyranose + H2O in the cytosol. UDP-6-sulfo-6-deoxyglucose sulfohydrolase, encoded by (Ecto_sp3_F_contig4076_10915_1) or (Ecto_sp3_F_contig5521_13273_1) or (Ecto_sp3_F_contig23578_7124_1) or (Ecto_sp3_F_contig5521_13273_1 and Ecto_sp3_F_contig4076_10915_1) or (Ecto_sp3_F_contig30348_8930_1 and Ecto_sp3_F_contig23578_7124_1) or (Ecto_sp3_F_contig30348_8930_1).
Subsystem: sulfoquinovosyl diacylglycerol biosynthesis

- UDP-α-D-galactose + a 1,2-diacyl-3-O-(β-D-galactopyranosyl)-sn-glycerol -> H+ + an α,β-digalactosyldiacylglycerol + UDP in the cytosol. DGD1, encoded by (Ecto_sp3_F_contig3452_9796_1) or (Ecto_sp3_F_contig2823_8402_1) or (Ecto_sp3_F_contig8457_16647_1).
Subsystem: galactolipid biosynthesis II

- 2 L-ascorbate + hydrogen peroxide -> L-ascorbate + dehydroascorbate + 2 H2O in the cytosol. L-Ascorbate:hydrogen-peroxide oxidoreductase, encoded by Ecto_sp3_F_contig12882_2246_1.
- dehydroascorbate + H2O -> 2,3-didehydro-L-gulonate in the cytosol. L-Dehydroascorbate lactonohydrolase, no gene assigned.
Subsystem: L-ascorbate degradation II (bacterial, aerobic)

- S-adenosyl-L-methionine + a carboxymethyluridine34 in tRNA -> a 5-(2-methoxy-2-oxoethyl)uridine34 in tRNA + S-adenosyl-L-homocysteine in the cytosol. ABH8, encoded by (Ecto_sp3_F_contig77_15857_1) or (Ecto_sp3_F_contig8876_17043_1) or (Ecto_sp3_F_contig3377_9651_1) or (Ecto_sp3_F_contig1035_386_1).
Subsystem: tRNA-uridine 2-thiolation (cytoplasmic)

- a (3E,5Z)-alka-3,5-dienoyl-CoA -> a (2E,4E)-2,4-dienoyl-CoA in the cytosol. delta(3,5)-delta(2,4)-dienoyl-CoA isomerase, encoded by (Ecto_sp3_F_contig15855_4026_1) or (Ecto_sp3_F_contig3288_9469_1).
Subsystem: fatty acid beta-oxidation V (unsaturated, odd number, di-isomerase-dependent)

- an all-trans retinol-[cellular-retinol-binding-protein] + NAD+ -> an all-trans retinal-[cellular-retinol-binding-protein] + NADH + H+ in the cytosol. NAD-retinol dehydrogenase, encoded by (Ecto_sp3_F_contig16489_4359_1) or (Ecto_sp3_F_contig5002_12495_1).
Subsystem: retinoate biosynthesis I

- L-cysteine + an unsulfurated -> L-alanine + a sulfurated in the cytosol. IscS, encoded by (Ecto_sp3_F_contig175_4837_1) or (Ecto_sp3_F_contig653_14586_1) or (Ecto_sp3_F_contig55294_13281_1) or (Ecto_sp3_F_contig5648_13468_1) or (Ecto_sp3_F_contig5593_13384_1) or (Ecto_sp3_F_contig3300_9498_1) or (Ecto_sp3_F_contig175_4837_1 and Ecto_sp3_F_contig55294_13281_1).
Subsystem: L-alanine biosynthesis III

- 2-(2-carboxy-4-methylthiazol-5-yl)ethyl phosphate + 4-amino-2-methyl-5-(diphosphooxymethyl)pyrimidine + 2 H+ -> thiamine phosphate + CO2 + diphosphate in the cytosol. 2-methyl-4-amino-5-hydroxymethylpyrimidine-diphosphate:2-(2-carboxy-4-methylthiazol-5-yl)ethyl phosphate 2-methyl-4-aminopyrimidine-5-methenyltransferase, encoded by (Ecto_sp3_F_contig127_2130_1) or (Ecto_sp3_F_contig19557_5751_1).
- thiamine + ATP -> H+ + thiamine diphosphate + AMP in the cytosol. ATP:thiamin pyrophosphotransferase, encoded by Ecto_sp3_F_contig4258_11220_1.
Subsystem: thiamine diphosphate biosynthesis III (Staphylococcus)

- 2-(2-carboxy-4-methylthiazol-5-yl)ethyl phosphate + 4-amino-2-methyl-5-(diphosphooxymethyl)pyrimidine + 2 H+ -> thiamine phosphate + CO2 + diphosphate in the cytosol. 2-methyl-4-amino-5-hydroxymethylpyrimidine-diphosphate:2-(2-carboxy-4-methylthiazol-5-yl)ethyl phosphate 2-methyl-4-aminopyrimidine-5-methenyltransferase, encoded by (Ecto_sp3_F_contig127_2130_1) or (Ecto_sp3_F_contig19557_5751_1).
Subsystem: thiamine diphosphate biosynthesis II (Bacillus)

- 2-[(2R,5Z)-2-carboxy-4-methylthiazol-5(2H)-ylidene]ethyl phosphate + 4-amino-2-methyl-5-(diphosphooxymethyl)pyrimidine + 2 H+ -> thiamine phosphate + CO2 + diphosphate in the cytosol. thiamin phosphate synthase, encoded by (Ecto_sp3_F_contig127_2130_1) or (Ecto_sp3_F_contig19557_5751_1).
Subsystem: thiamine diphosphate biosynthesis I (E. coli)

- aminomethylpyrimidine + H2O -> 4-amino-2-methyl-5-pyrimidinemethanol + ammonium in the cytosol. 4-amino-5-aminomethyl-2-methylpyrimidine aminohydrolase, encoded by (Ecto_sp3_F_contig1349_2627_1) or (Ecto_sp3_F_contig127_2130_1) or (Ecto_sp3_F_contig2355_7120_1).
Subsystem: base-degraded thiamine salvage

- a long-chain fatty acid + CoA + ATP -> a long-chain fatty acyl-CoA + diphosphate + AMP in the cytosol. Palmitate:CoA ligase (AMP-forming), encoded by (Ecto_sp3_F_contig10262_319_1) or (Ecto_sp3_F_contig17_4604_1) or (Ecto_sp3_F_contig10789_728_1) or (Ecto_sp3_F_contig10023_121_1) or (Ecto_sp3_F_contig3666_10203_1) or (Ecto_sp3_F_contig3947_10682_1) or (Ecto_sp3_F_contig19014_5510_1) or (Ecto_sp3_F_contig3546_9978_1) or (Ecto_sp3_F_contig3947_10682_1 and Ecto_sp3_F_contig18994_5499_1) or (Ecto_sp3_F_contig18994_5499_1).
- a long-chain fatty acyl-CoA + ethanol -> a long-chain acyl ethyl ester + CoA in the cytosol. ethanol—long-chain acyl CoA acyltransferase, encoded by (Ecto_sp3_F_contig11472_1245_1) or (Ecto_sp3_F_contig7298_15433_1 and Ecto_sp3_F_contig5957_13900_1 and Ecto_sp3_F_contig4442_11530_1) or (Ecto_sp3_F_contig4442_11530_1) or (Ecto_sp3_F_contig5957_13900_1) or (Ecto_sp3_F_contig3515_9928_1).
Subsystem: long chain fatty acid ester synthesis (engineered)

- ATP + H+ + selenate -> adenosine 5'-phosphoselenate + diphosphate in the cytosol. ATP:sulfate adenylyltransferase, encoded by (Ecto_sp3_F_contig4652_11898_1) or (Ecto_sp3_F_contig1193_1573_1) or (Ecto_sp3_F_contig7274_15405_1).
Subsystem: selenate reduction

- a [lipoyl-carrier protein]-N6-[(R)-lipoyl]-L-lysine + H2O -> a [lipoyl-carrier protein]-L-lysine + (R)-lipoate in the cytosol. lipoamidase, encoded by Ecto_sp3_F_contig786_16013_1.
Subsystem: lipoate salvage II

- an octanoyl-[acp] + [glycine cleavage system lipoyl-carrier protein]-L-lysine -> a [glycine-cleavage complex H protein] N6-octanoyl-L-lysine + a soluble [acyl-carrier protein] + H+ in the cytosol. octanoyl:GcvH transferase, encoded by (Ecto_sp3_F_contig2546_7666_1) or (Ecto_sp3_F_contig9364_17489_1).
- 2 S-adenosyl-L-methionine + a [lipoyl-carrier protein] N6-octanoyl-L-lysine + an [Fe-S] cluster scaffold protein carrying a [4Fe-4S]+2 cluster + 6 H+ + 2 a reduced ferredoxin [iron-sulfur] cluster -> 4 Fe2+ + 2 an oxidized ferredoxin [iron-sulfur] cluster + a [lipoyl-carrier protein]-N6-[(R)-dihydrolipoyl]-L-lysine + 2 5'-deoxyadenosine + 2 L-methionine + an [Fe-S] cluster scaffold protein + 2 S2- in the cytosol. LS, encoded by (Ecto_sp3_F_contig4169_11083_1) or (Ecto_sp3_F_contig3005_8871_1) or (Ecto_sp3_F_contig13195_2444_1 and Ecto_sp3_F_contig2113_6337_1) or (Ecto_sp3_F_contig66_14660_1) or (Ecto_sp3_F_contig5230_12838_1) or (Ecto_sp3_F_contig17240_4727_1) or (Ecto_sp3_F_contig13195_2444_1) or (Ecto_sp3_F_contig1504_3556_1) or (Ecto_sp3_F_contig2113_6337_1) or (Ecto_sp3_F_contig13195_2444_1 and Ecto_sp3_F_contig3005_8871_1 and Ecto_sp3_F_contig2113_6337_1) or (Ecto_sp3_F_contig17240_4727_1 and Ecto_sp3_F_contig9998_18004_1) or (Ecto_sp3_F_contig639_14438_1) or (Ecto_sp3_F_contig4366_11408_1) or (Ecto_sp3_F_contig7301_15440_1) or (Ecto_sp3_F_contig639_14438_1 and Ecto_sp3_F_contig4169_11083_1 and Ecto_sp3_F_contig4366_11408_1).
Subsystem: lipoate biosynthesis and incorporation III (Bacillus)

- 2-oxoglutaramate + H2O -> 2-oxoglutarate + ammonium in the cytosol. 2-Oxoglutaramate amidohydrolase, encoded by (Ecto_sp3_F_contig5337_12996_1) or (Ecto_sp3_F_contig2974_8767_1) or (Ecto_sp3_F_contig46_11798_1).
- succinate semialdehyde + NADP+ + H2O -> succinate + NADPH + 2 H+ in the cytosol. Succinate-semialdehyde:NADP+ oxidoreductase, encoded by (Ecto_sp3_F_contig2093_6260_1) or (Ecto_sp3_F_contig714_15237_1).
Subsystem: nicotine degradation I (pyridine pathway)

- stearate + a soluble [acyl-carrier protein] + ATP -> a stearoyl-[acp] + AMP + diphosphate in the cytosol. long-chain fatty acid [acyl-carrier-protein] ligase, encoded by Ecto_sp3_F_contig10262_319_1.
Subsystem: heptadecane biosynthesis

- S-adenosyl-L-methionine + a 18S rRNA pseudouridine -> S-adenosyl-L-homocysteine + an 18S rRNA N1-methylpseudouridine + H+ in the cytosol. 18S rRNA (pseudouridine1191-N1)-methyltransferase, encoded by Ecto_sp3_F_contig1864_5371_1.
Subsystem: N1-methyl-N3-aminocarboxypropyl-pseudouridine-modified rRNA biosynthesis

- α-linolenoyl-CoA + 2 a ferrocytochrome b5 + 2 H+ + dioxygen -> stearidonoyl-CoA + 2 a ferricytochrome b5 + 2 H2O in the cytosol. α-linolenoyl-CoA Δ6-desaturase, encoded by Ecto_sp3_F_contig18190_5170_1.
Subsystem: icosapentaenoate biosynthesis II (6-desaturase, mammals)

- β-amyrin + 3 a reduced [NADPH-hemoprotein reductase] + 3 dioxygen -> oleanolate + 3 an oxidized [NADPH-hemoprotein reductase] + 4 H2O + H+ in the cytosol. RXN-13509, encoded by Ecto_sp3_F_contig1342_2587_1.
Subsystem: ginsenosides biosynthesis

- β-carotene <-> 9-cis-β-carotene in the cytosol. beta-carotene 9-cis-all-trans isomerase, encoded by (Ecto_sp3_F_contig8608_16789_1) or (Ecto_sp3_F_contig7781_15929_1) or (Ecto_sp3_F_contig1874_5408_1).
Subsystem: 5-deoxystrigol biosynthesis

- quercetin 4'-O-β-D-glucoside + H2O -> quercetin + D-glucopyranose in the cytosol. beta-glucosidase, encoded by (Ecto_sp3_F_contig1850_5314_1) or (Ecto_sp3_F_contig2040_6071_1) or (Ecto_sp3_F_contig41740_11093_1) or (Ecto_sp3_F_contig543_13135_1) or (Ecto_sp3_F_contig50557_12578_1) or (Ecto_sp3_F_contig1964_5778_1).
Subsystem: quercetin glucoside degradation (Allium)

- a phosphatidylethanolamine + L-serine <-> a phosphatidylserine + ethanolamine in the cytosol. L-1-phosphatidylethanolamine:L-serine phosphatidyltransferase, encoded by (Ecto_sp3_F_contig796_16132_1) or (Ecto_sp3_F_contig15784_3980_1).
Subsystem: phosphatidylserine biosynthesis II

- a phosphatidylethanolamine + L-serine <-> a phosphatidylserine + ethanolamine in the cytosol. L-1-phosphatidylethanolamine:L-serine phosphatidyltransferase, encoded by (Ecto_sp3_F_contig796_16132_1) or (Ecto_sp3_F_contig15784_3980_1).
Subsystem: phosphatidylethanolamine biosynthesis III

- a [glycerolipid]-α-linolenate + 2 a ferrocytochrome b5 + dioxygen + 2 H+ -> a [glycerolipid]-coniferonate + 2 a ferricytochrome b5 + 2 H2O in the cytosol. RXN-13857, encoded by Ecto_sp3_F_contig18190_5170_1.
- a [glycerolipid]-linoleate + 2 a ferrocytochrome b5 + dioxygen + 2 H+ -> a [glycerolipid]-pinolenate + 2 a ferricytochrome b5 + 2 H2O in the cytosol. RXN-13858, encoded by Ecto_sp3_F_contig18190_5170_1.
Subsystem: pinolenate and coniferonate biosynthesis

- 22-dihydrochondrillasterol + dioxygen + 2 a ferrocytochrome b5 + 2 H+ -> porifersta-5,7-dienol + 2 H2O + 2 a ferricytochrome b5 in the cytosol. RXN-13892, encoded by Ecto_sp3_F_contig66_14662_1.
Subsystem: 7-dehydroporiferasterol biosynthesis

- L-phenylalanine + an N10-formyltetrahydrofolate + dioxygen -> 4a-hydroxy-N10-formyltetrahydrofolate + L-tyrosine in the cytosol. phenylalanine 4-monooxygenase, encoded by Ecto_sp3_F_contig10057_154_1.
- 4a-hydroxy-N10-formyltetrahydrofolate -> an N10-formyl-7,8-dihydrofolate + H2O in the cytosol. RXN-13908, encoded by (Ecto_sp3_F_contig10057_154_1) or (Ecto_sp3_F_contig1149_1258_1) or (Ecto_sp3_F_contig1309_2364_1) or (Ecto_sp3_F_contig25110_7572_1).
Subsystem: L-phenylalanine degradation V

- UMP + H2O -> uridine + phosphate in the cytosol. Uridine 5'-monophosphate phosphohydrolase, encoded by (Ecto_sp3_F_contig10990_877_1) or (Ecto_sp3_F_contig5220_12825_1) or (Ecto_sp3_F_contig39968_10769_1) or (Ecto_sp3_F_contig1047_479_1) or (Ecto_sp3_F_contig5520_13272_1) or (Ecto_sp3_F_contig44_11456_1) or (Ecto_sp3_F_contig6122_14126_1) or (Ecto_sp3_F_contig1006_155_1) or (Ecto_sp3_F_contig27984_8342_1 and Ecto_sp3_F_contig8900_17072_1) or (Ecto_sp3_F_contig25_7533_1).
Subsystem: tunicamycin biosynthesis

- (indol-3-yl)acetonitrile + 2 H2O -> (indol-3-yl)acetate + ammonium in the cytosol. 3-Indoleacetonitrile aminohydrolase, encoded by (Ecto_sp3_F_contig46_11798_1) or (Ecto_sp3_F_contig1020_277_1).
Subsystem: indole glucosinolate activation (herbivore attack)

- (indol-3-yl)acetonitrile + 2 H2O -> (indol-3-yl)acetate + ammonium in the cytosol. 3-Indoleacetonitrile aminohydrolase, encoded by (Ecto_sp3_F_contig46_11798_1) or (Ecto_sp3_F_contig1020_277_1).
Subsystem: indole-3-acetate biosynthesis V (bacteria and fungi)

- CMP + H2O -> cytosine + D-ribofuranose 5-phosphate in the cytosol. Cytidine-5'-monophosphate phosphoribo(deoxyribo)hydrolase, encoded by Ecto_sp3_F_contig2753_8230_1.
Subsystem: arginomycin biosynthesis

- CMP + H2O -> cytosine + D-ribofuranose 5-phosphate in the cytosol. Cytidine-5'-monophosphate phosphoribo(deoxyribo)hydrolase, encoded by Ecto_sp3_F_contig2753_8230_1.
Subsystem: blasticidin S biosynthesis

- pyridoxine 5'-phosphate + H2O -> pyridoxine + phosphate in the cytosol. pyridoxine-5'-phosphate phosphohydrolase, encoded by Ecto_sp3_F_contig11351_1161_1.
Subsystem: ginkgotoxin biosynthesis

- a 4a-hydroxytetrahydropteridine -> a 6,7-dihydropteridine + H2O in the cytosol. L-Phenylalanine,tetrahydrobiopterin:oxygen oxidoreductase, encoded by (Ecto_sp3_F_contig10057_154_1) or (Ecto_sp3_F_contig1149_1258_1) or (Ecto_sp3_F_contig25110_7572_1) or (Ecto_sp3_F_contig1309_2364_1).
Subsystem: tetrahydropteridine recycling

- 5'-deoxyadenosine + phosphate -> 5-deoxy-α-D-ribose 1-phosphate + adenine in the cytosol. RXN-14304, encoded by (Ecto_sp3_F_contig17549_4861_1) or (Ecto_sp3_F_contig4283_11261_1).
- 5-deoxy-α-D-ribose 1-phosphate <-> 5-deoxy-D-ribulose 1-phosphate in the cytosol. RXN-21315, encoded by (Ecto_sp3_F_contig7085_15180_1) or (Ecto_sp3_F_contig3638_10149_1).
Subsystem: 5'-deoxyadenosine degradation I

- L-cysteine + a [cysteine desulfurase]-S-sulfanyl-[disordered-form scaffold protein] complex -> L-alanine + an S-sulfanyl-[cysteine desulfurase]-S-sulfanyl-[disordered-form scaffold protein] complex in the cytosol. RXN-14385, encoded by (Ecto_sp3_F_contig175_4837_1) or (Ecto_sp3_F_contig5648_13468_1) or (Ecto_sp3_F_contig653_14586_1) or (Ecto_sp3_F_contig5593_13384_1) or (Ecto_sp3_F_contig3300_9498_1) or (Ecto_sp3_F_contig175_4837_1 and Ecto_sp3_F_contig55294_13281_1) or (Ecto_sp3_F_contig55294_13281_1).
- L-cysteine + an [L-cysteine desulfurase] -> L-alanine + an S-sulfanyl-[L-cysteine desulfurase] in the cytosol. IscS, encoded by (Ecto_sp3_F_contig653_14586_1) or (Ecto_sp3_F_contig175_4837_1) or (Ecto_sp3_F_contig55294_13281_1) or (Ecto_sp3_F_contig5648_13468_1) or (Ecto_sp3_F_contig175_4837_1 and Ecto_sp3_F_contig55294_13281_1) or (Ecto_sp3_F_contig5593_13384_1) or (Ecto_sp3_F_contig3300_9498_1).
Subsystem: [2Fe-2S] iron-sulfur cluster biosynthesis

- S-adenosyl-L-methionine + an N1-methylguanine37 in tRNAPhe + pyruvate -> 4-demethylwyosine37 in tRNAPhe + L-methionine + 5'-deoxyadenosine + CO2 + H2O in the cytosol. RXN-14516, encoded by Ecto_sp3_F_contig36164_10106_1.
Subsystem: 7-(3-amino-3-carboxypropyl)-wyosine biosynthesis

- S-adenosyl-L-methionine + an N1-methylguanine37 in tRNAPhe + pyruvate -> 4-demethylwyosine37 in tRNAPhe + L-methionine + 5'-deoxyadenosine + CO2 + H2O in the cytosol. RXN-14516, encoded by Ecto_sp3_F_contig36164_10106_1.
Subsystem: methylwyosine biosynthesis

- S-adenosyl-L-methionine + 7-[(3S)-(3-amino-3-carboxypropyl)]-wyosine37 in tRNAPhe -> 7-[(3S)-4-methoxy-(3-amino-3-carboxypropyl)]-wyosine37 in tRNAPhe + S-adenosyl-L-homocysteine in the cytosol. RXN-14528, encoded by Ecto_sp3_F_contig3104_9059_1.
- S-adenosyl-L-methionine + 7-[(3S)-4-methoxy-(3-amino-3-carboxypropyl)]-wyosine37 in tRNAPhe + CO2 -> wybutosine37 in tRNAPhe + S-adenosyl-L-homocysteine + 2 H+ in the cytosol. RXN-14520, encoded by Ecto_sp3_F_contig3104_9059_1.
Subsystem: wybutosine biosynthesis

- UDP-α-D-galactose + α-D-GalNAc-(1→3)-α-D-GalNAc-PP-Und -> β-D-Gal-(1→3)-α-D-GalNAc-(1→3)-α-D-GalNAc-PP-Und + UDP + H+ in the cytosol. RXN-14561, encoded by (Ecto_sp3_F_contig8703_16882_1) or (Ecto_sp3_F_contig6648_14714_1 and Ecto_sp3_F_contig8841_17010_1 and Ecto_sp3_F_contig5609_13409_1 and Ecto_sp3_F_contig3618_10111_1 and Ecto_sp3_F_contig5720_13572_1) or (Ecto_sp3_F_contig6648_14714_1 and Ecto_sp3_F_contig8841_17010_1 and Ecto_sp3_F_contig5609_13409_1 and Ecto_sp3_F_contig3618_10111_1 and Ecto_sp3_F_contig13854_2837_1 and Ecto_sp3_F_contig5720_13572_1 and Ecto_sp3_F_contig8353_16547_1) or (Ecto_sp3_F_contig5720_13572_1) or (Ecto_sp3_F_contig6648_14714_1) or (Ecto_sp3_F_contig3618_10111_1) or (Ecto_sp3_F_contig8353_16547_1) or (Ecto_sp3_F_contig5609_13409_1) or (Ecto_sp3_F_contig8841_17010_1) or (Ecto_sp3_F_contig13854_2837_1) or (Ecto_sp3_F_contig9884_17920_1).
Subsystem: Escherichia coli serotype O:86 O antigen biosynthesis

- UDP-α-D-galactose + α-D-GalNAc-(1→3)-α-D-GalNAc-PP-Und -> β-D-Gal-(1→3)-α-D-GalNAc-(1→3)-α-D-GalNAc-PP-Und + UDP + H+ in the cytosol. RXN-14561, encoded by (Ecto_sp3_F_contig8703_16882_1) or (Ecto_sp3_F_contig6648_14714_1 and Ecto_sp3_F_contig8841_17010_1 and Ecto_sp3_F_contig5609_13409_1 and Ecto_sp3_F_contig3618_10111_1 and Ecto_sp3_F_contig5720_13572_1) or (Ecto_sp3_F_contig6648_14714_1 and Ecto_sp3_F_contig8841_17010_1 and Ecto_sp3_F_contig5609_13409_1 and Ecto_sp3_F_contig3618_10111_1 and Ecto_sp3_F_contig13854_2837_1 and Ecto_sp3_F_contig5720_13572_1 and Ecto_sp3_F_contig8353_16547_1) or (Ecto_sp3_F_contig5720_13572_1) or (Ecto_sp3_F_contig6648_14714_1) or (Ecto_sp3_F_contig3618_10111_1) or (Ecto_sp3_F_contig8353_16547_1) or (Ecto_sp3_F_contig5609_13409_1) or (Ecto_sp3_F_contig8841_17010_1) or (Ecto_sp3_F_contig13854_2837_1) or (Ecto_sp3_F_contig9884_17920_1).
Subsystem: Escherichia coli serotype O:127 O antigen biosynthesis

- L-threonine + hydrogencarbonate + ATP <-> (L-threonylcarbamoyl)adenylate + H2O + diphosphate in the cytosol. ATP:L-threonyl,bicarbonate adenylyltransferase, encoded by Ecto_sp3_F_contig30188_8900_1 and Ecto_sp3_F_contig400_10785_1.
- (L-threonylcarbamoyl)adenylate + an adenine37 in tRNA -> an N6-L-threonylcarbamoyladenine37 in tRNA + AMP + H+ in the cytosol. RXN-14570, encoded by (Ecto_sp3_F_contig20975_6274_1) or (Ecto_sp3_F_contig15318_3711_1 and Ecto_sp3_F_contig9072_17246_1) or (Ecto_sp3_F_contig21987_6621_1).
Subsystem: N6-L-threonylcarbamoyladenosine37-modified tRNA biosynthesis

- D-glucopyranuronate <-> aldehydo-D-glucuronate in the cytosol. RXN-14693, no gene assigned.
Subsystem: beta-D-glucuronide and D-glucuronate degradation

- (3E,5Z)-tetradeca-3,5-dienoyl-CoA <-> (2E,4E)-tetradeca-2,4-dienoyl-CoA in the cytosol. delta(3,5)-delta(2,4)-dienoyl-CoA isomerase, encoded by (Ecto_sp3_F_contig15855_4026_1) or (Ecto_sp3_F_contig3288_9469_1).
Subsystem: oleate beta-oxidation (reductase-dependent, yeast)

- D-galactopyranuronate <-> aldehydo-D-galacturonate in the cytosol. RXN-14753, no gene assigned.
Subsystem: D-galacturonate degradation IV

- D-galactopyranuronate <-> aldehydo-D-galacturonate in the cytosol. RXN-14753, no gene assigned.
- UDP-α-D-glucuronate <-> UDP-α-D-galacturonate in the cytosol. UDPglucuronate 4-epimerase, encoded by Ecto_sp3_F_contig5432_13142_1.
Subsystem: L-ascorbate biosynthesis V (euglena, D-galacturonate pathway)

- D-galactopyranuronate <-> aldehydo-D-galacturonate in the cytosol. RXN-14753, no gene assigned.
Subsystem: UDP-alpha-D-galacturonate biosynthesis II (from D-galacturonate)

- keto-D-fructose 6-phosphate <-> β-D-fructofuranose 6-phosphate in the cytosol. RXN-14812, no gene assigned.
Subsystem: lincomycin A biosynthesis

- an electron-transfer quinone + L-proline -> an electron-transfer quinol + H+ + (S)-1-pyrroline-5-carboxylate in the cytosol. RXN-14903, encoded by Ecto_sp3_F_contig59798_13923_1.
- H+ + H2O + (S)-1-pyrroline-5-carboxylate <-> L-glutamate-5-semialdehyde in the cytosol. L-glutamate 5-semialdehyde dehydratase (spontaneous), no gene assigned.
Subsystem: L-proline degradation I

- an electron-transfer quinone + L-proline -> an electron-transfer quinol + H+ + (S)-1-pyrroline-5-carboxylate in the cytosol. RXN-14903, encoded by Ecto_sp3_F_contig59798_13923_1.
Subsystem: (5R)-carbapenem carboxylate biosynthesis

- (R)-2-hydroxyglutarate + an oxidized electron carrier -> 2-oxoglutarate + a reduced two electron carrier in the cytosol. RXN-14932, encoded by (Ecto_sp3_F_contig3494_9877_1 and Ecto_sp3_F_contig27666_8273_1) or (Ecto_sp3_F_contig27666_8273_1) or (Ecto_sp3_F_contig3494_9877_1) or (Ecto_sp3_F_contig5974_13916_1).
Subsystem: L-lysine degradation V

- oleoyl-CoA + 1-oleoyl-sn-glycerol 3-phosphate -> bisoleoyl phosphatidate + CoA in the cytosol. 1-acylglycerol-3-phosphate O-acyltransferase, encoded by (Ecto_sp3_F_contig9760_17829_1) or (Ecto_sp3_F_contig673_14810_1) or (Ecto_sp3_F_contig378_10392_1) or (Ecto_sp3_F_contig2216_6689_1) or (Ecto_sp3_F_contig1426_3110_1) or (Ecto_sp3_F_contig6919_15010_1) or (Ecto_sp3_F_contig6715_14791_1) or (Ecto_sp3_F_contig2729_8150_1) or (Ecto_sp3_F_contig9805_17860_1) or (Ecto_sp3_F_contig3977_10733_1) or (Ecto_sp3_F_contig520_12798_1) or (Ecto_sp3_F_contig6188_14203_1) or (Ecto_sp3_F_contig303_8913_1) or (Ecto_sp3_F_contig2636_7928_1) or (Ecto_sp3_F_contig673_14810_1 and Ecto_sp3_F_contig3977_10733_1) or (Ecto_sp3_F_contig23741_7174_1).
- bisoleoyl phosphatidate + H2O -> 1-oleoyl-sn-glycerol 3-phosphate + oleate + H+ in the cytosol. phospholipase A2, encoded by (Ecto_sp3_F_contig2411_7279_1) or (Ecto_sp3_F_contig9777_17841_1 and Ecto_sp3_F_contig46160_11838_1 and Ecto_sp3_F_contig2105_6310_1) or (Ecto_sp3_F_contig673_14810_1) or (Ecto_sp3_F_contig16402_4316_1 and Ecto_sp3_F_contig12470_1966_1) or (Ecto_sp3_F_contig2640_7938_1) or (Ecto_sp3_F_contig673_14810_1 and Ecto_sp3_F_contig3977_10733_1) or (Ecto_sp3_F_contig3053_8963_1) or (Ecto_sp3_F_contig9777_17841_1) or (Ecto_sp3_F_contig16402_4316_1) or (Ecto_sp3_F_contig5331_12990_1) or (Ecto_sp3_F_contig520_12798_1) or (Ecto_sp3_F_contig9777_17841_1 and Ecto_sp3_F_contig2105_6310_1) or (Ecto_sp3_F_contig3977_10733_1) or (Ecto_sp3_F_contig46160_11838_1) or (Ecto_sp3_F_contig12470_1966_1) or (Ecto_sp3_F_contig5513_13266_1 and Ecto_sp3_F_contig2267_6850_1 and Ecto_sp3_F_contig2267_6851_1) or (Ecto_sp3_F_contig9805_17860_1) or (Ecto_sp3_F_contig8404_16592_1) or (Ecto_sp3_F_contig13197_2445_1 and Ecto_sp3_F_contig20718_6188_1) or (Ecto_sp3_F_contig4694_11971_1) or (Ecto_sp3_F_contig31_9049_1) or (Ecto_sp3_F_contig15442_3791_1).
Subsystem: phospholipid remodeling (phosphatidate, yeast)

- palmitoyl-CoA + 2 a ferrocytochrome b5 + dioxygen + 2 H+ -> (11Z)-hexadecenoyl-CoA + 2 a ferricytochrome b5 + 2 H2O in the cytosol. palmitoyl-CoA Z11-desaturase, encoded by Ecto_sp3_F_contig18190_5170_1.
Subsystem: bombykol biosynthesis

- (2Z)-2-aminobut-2-enoate -> 2-iminobutanoate in the cytosol. RXN-15121, no gene assigned.
- 2-iminobutanoate + H2O + H+ -> 2-oxobutanoate + ammonium in the cytosol. RXN-15123, encoded by (Ecto_sp3_F_contig27553_8237_1) or (Ecto_sp3_F_contig8401_16588_1) or (Ecto_sp3_F_contig8401_16588_1 and Ecto_sp3_F_contig27553_8237_1).
Subsystem: L-methionine degradation II

- (2Z)-2-aminobut-2-enoate -> 2-iminobutanoate in the cytosol. RXN-15121, no gene assigned.
- 2-iminobutanoate + H2O + H+ -> 2-oxobutanoate + ammonium in the cytosol. RXN-15123, encoded by (Ecto_sp3_F_contig27553_8237_1) or (Ecto_sp3_F_contig8401_16588_1) or (Ecto_sp3_F_contig8401_16588_1 and Ecto_sp3_F_contig27553_8237_1).
Subsystem: hypoglycin biosynthesis

- 2-aminoprop-2-enoate -> 2-iminopropanoate in the cytosol. RXN-15124, no gene assigned.
- 2-iminopropanoate + H2O -> pyruvate + ammonium in the cytosol. RXN-15127, encoded by (Ecto_sp3_F_contig27553_8237_1) or (Ecto_sp3_F_contig8401_16588_1) or (Ecto_sp3_F_contig8401_16588_1 and Ecto_sp3_F_contig27553_8237_1).
Subsystem: D-serine degradation

- 2-aminoprop-2-enoate -> 2-iminopropanoate in the cytosol. RXN-15124, no gene assigned.
- 2-iminopropanoate + H2O -> pyruvate + ammonium in the cytosol. RXN-15127, encoded by (Ecto_sp3_F_contig27553_8237_1) or (Ecto_sp3_F_contig8401_16588_1) or (Ecto_sp3_F_contig8401_16588_1 and Ecto_sp3_F_contig27553_8237_1).
Subsystem: L-serine degradation

- 2-aminoprop-2-enoate -> 2-iminopropanoate in the cytosol. RXN-15124, no gene assigned.
- 2-iminopropanoate + H2O -> pyruvate + ammonium in the cytosol. RXN-15127, encoded by (Ecto_sp3_F_contig27553_8237_1) or (Ecto_sp3_F_contig8401_16588_1) or (Ecto_sp3_F_contig8401_16588_1 and Ecto_sp3_F_contig27553_8237_1).
Subsystem: L-cysteine degradation II

- 2-aminoprop-2-enoate -> 2-iminopropanoate in the cytosol. RXN-15124, no gene assigned.
- 2-iminopropanoate + H2O -> pyruvate + ammonium in the cytosol. RXN-15127, encoded by (Ecto_sp3_F_contig27553_8237_1) or (Ecto_sp3_F_contig8401_16588_1) or (Ecto_sp3_F_contig8401_16588_1 and Ecto_sp3_F_contig27553_8237_1).
Subsystem: L-tryptophan degradation II (via pyruvate)

- 2-aminoprop-2-enoate -> 2-iminopropanoate in the cytosol. RXN-15124, no gene assigned.
- 2-iminopropanoate + H2O -> pyruvate + ammonium in the cytosol. RXN-15127, encoded by (Ecto_sp3_F_contig27553_8237_1) or (Ecto_sp3_F_contig8401_16588_1) or (Ecto_sp3_F_contig8401_16588_1 and Ecto_sp3_F_contig27553_8237_1).
Subsystem: felinine and 3-methyl-3-sulfanylbutan-1-ol biosynthesis

- L-cystathionine + H2O -> L-cysteine + 2-oxobutanoate + ammonium in the cytosol. cystathionine gamma-lyase, encoded by (Ecto_sp3_F_contig644_14504_1) or (Ecto_sp3_F_contig5648_13468_1) or (Ecto_sp3_F_contig1626_4243_1).
- L-serine + acetyl-CoA -> O-acetyl-L-serine + CoA in the cytosol. serine O-acetyltransferase, encoded by (Ecto_sp3_F_contig11394_1187_1) or (Ecto_sp3_F_contig5190_12787_1) or (Ecto_sp3_F_contig2045_6090_1 and Ecto_sp3_F_contig2045_6091_1) or (Ecto_sp3_F_contig325_9390_1) or (Ecto_sp3_F_contig3017_8895_1).
Subsystem: L-cysteine biosynthesis VI (reverse transsulfuration)

- UDP-N-acetyl-α-D-glucosamine + a [protein]-(L-serine/L-threonine) -> UDP + a [protein] N-acetyl-β-D-glucosaminy-(L-serine/L-threonine) + H+ in the cytosol. RXN-15205, encoded by (Ecto_sp3_F_contig2401_7250_1 and Ecto_sp3_F_contig8184_16382_1) or (Ecto_sp3_F_contig2372_7169_1) or (Ecto_sp3_F_contig3973_10726_1) or (Ecto_sp3_F_contig2279_6892_1) or (Ecto_sp3_F_contig8184_16382_1) or (Ecto_sp3_F_contig4091_10944_1) or (Ecto_sp3_F_contig2401_7250_1) or (Ecto_sp3_F_contig888_17047_1) or (Ecto_sp3_F_contig13184_2434_1) or (Ecto_sp3_F_contig888_17046_1) or (Ecto_sp3_F_contig2776_8293_1) or (Ecto_sp3_F_contig722_15348_1) or (Ecto_sp3_F_contig734_15472_1) or (Ecto_sp3_F_contig1466_3339_1) or (Ecto_sp3_F_contig10266_324_1) or (Ecto_sp3_F_contig626_14293_1) or (Ecto_sp3_F_contig846_16654_1) or (Ecto_sp3_F_contig1583_4013_1) or (Ecto_sp3_F_contig8369_16557_1) or (Ecto_sp3_F_contig8369_16557_1 and Ecto_sp3_F_contig13184_2434_1 and Ecto_sp3_F_contig41310_11018_1) or (Ecto_sp3_F_contig41310_11018_1).
Subsystem: protein O-[N-acetyl]-glucosylation

- an N-acyl-sphingosylphosphorylcholine + H2O -> a sphingosine ceramide + phosphocholine + H+ in the cytosol. Sphingomyelin cholinephosphohydrolase, encoded by (Ecto_sp3_F_contig1136_1165_1 and Ecto_sp3_F_contig10325_369_1) or (Ecto_sp3_F_contig9027_17203_1) or (Ecto_sp3_F_contig10325_369_1).
Subsystem: sphingomyelin metabolism

- an N-acyl-sphingosylphosphorylcholine + H2O -> a sphingosine ceramide + phosphocholine + H+ in the cytosol. Sphingomyelin cholinephosphohydrolase, encoded by (Ecto_sp3_F_contig1136_1165_1 and Ecto_sp3_F_contig10325_369_1) or (Ecto_sp3_F_contig9027_17203_1) or (Ecto_sp3_F_contig10325_369_1).
Subsystem: sphingolipid biosynthesis (mammals)

- 3-benzyl-3,6 -bis(cysteinylglycine)- 6-(hydroxymethyl)-diketopiperazine + 2 H2O -> 3-benzyl-3,6 -bis(cysteinyl)- 6-(hydroxymethyl)-diketopiperazine + 2 glycine in the cytosol. RXN-15682, encoded by Ecto_sp3_F_contig407_10904_1.
- 3-benzyl-3,6 -dithio-6-(hydroxymethyl)-diketopiperazine + dioxygen -> 3-benzyl-3,6 -disulfide-6-(hydroxymethyl)-diketopiperazine + hydrogen peroxide in the cytosol. FAD-dependent 3-benzyl-3,6 -dithio-6-(hydroxymethyl)-diketopiperazine dithiol oxidase, encoded by (Ecto_sp3_F_contig459_11776_1) or (Ecto_sp3_F_contig1555_3852_1) or (Ecto_sp3_F_contig9710_17789_1) or (Ecto_sp3_F_contig1121_1064_1) or (Ecto_sp3_F_contig5564_13329_1) or (Ecto_sp3_F_contig10467_477_1) or (Ecto_sp3_F_contig9710_17789_1 and Ecto_sp3_F_contig332_9534_1) or (Ecto_sp3_F_contig53455_13009_1 and Ecto_sp3_F_contig1937_5666_1) or (Ecto_sp3_F_contig1937_5666_1).
Subsystem: gliotoxin biosynthesis